Result_Y_pestis_iPC815 (ankueken/SCC): Alanine and Aspartate Metabolism
Organism: an organism or community that the file does not name
8 reactions and 8 genes.

1. alanine racemase, EC 5.1.1.1
   L-Alanine ⇌ D-Alanine  (cytosol)
   Genes: YPO0321

2. D-Amino acid dehydrogenase, EC 1.4.99.1
   D-Alanine + FAD + H2O → FADH2 + Ammonium + pyruvate  (cytosol)
   Genes: YPO2147

3. Valine-pyruvate aminotransferase
   3-Methyl-2-oxobutanoate + L-Alanine ⇌ L-Valine + pyruvate  (cytosol)
   Genes: YPO4082

4. L-aspartase, EC 4.3.1.1
   L-Aspartate → Ammonium + Fumarate  (cytosol)
   Genes: YPO0348

5. asparagine synthetase, EC 6.3.1.1, 6.3.5.4
   L-Aspartate + Ammonium + ATP → L-Asparagine + Diphosphate + AMP + H+  (cytosol)
   Genes: YPO0003

6. asparagine synthase (glutamine-hydrolysing), EC 6.3.5.4
   L-Aspartate + ATP + L-Glutamine + H2O → L-Asparagine + Diphosphate + AMP + L-Glutamate + H+  (cytosol)
   Genes: YPO2623

7. aspartate transaminase, EC 2.6.1.1
   L-Aspartate + 2-Oxoglutarate ⇌ Oxaloacetate + L-Glutamate  (cytosol)
   Genes: YPO1410

8. L-asparaginase, EC 3.5.1.1, 3.5.1.38, 3.5.5.4
   L-Asparagine + H2O → L-Aspartate + Ammonium  (periplasm)
   Genes: YPO2161

Genes: YPO0321, YPO0348, YPO0003, YPO2623, YPO4082, YPO1410, YPO2161, YPO2147